One subsystem of modelPP_Glucoseoxidase (edkerk/pcSecYeastSpecies), a genome-scale metabolic model of Komagataella phaffii GS115: 6212 reactions and 186 genes (part 13 of 31).
The model file names no subsystems; reactions are grouped by the subsystem or pathway that their identifiers have in BiGG, VMH, KEGG or MetaCyc, so a group may be only a fragment of its pathway.

- 17 H2O [cytoplasm] + 17 ATP [cytoplasm] + PAS_chr2-1_0466_translocate_3 [cytoplasm] -> 17 H+ [cytoplasm] + 17 Phosphate [cytoplasm] + 17 ADP [cytoplasm] + PAS_chr2-1_0466 [endoplasmic reticulum]. PAS_chr2-1_0466_Post_translation_PSTA_sec_BIP_NEFS_complex, no gene assigned.
- H2O [cytoplasm] + PAS_chr2-1_0466_translocate_3 [cytoplasm] -> PAS_chr2-1_0466 [endoplasmic reticulum] + PAS_chr2-1_0466_sp [endoplasmic reticulum]. PAS_chr2-1_0466_Signal peptidase, no gene assigned.
- PAS_chr2-1_0466_sp [endoplasmic reticulum] -> PAS_chr2-1_0466_sp [cytoplasm]. PAS_chr2-1_0466_export sp to cytosol, no gene assigned.
- 8 Ubiquitin_for_Transfer [cytoplasm] + PAS_chr2-1_0466_M9_misf_G5 [endoplasmic reticulum] -> 8 Ubiquitin [cytoplasm] + PAS_chr2-1_0466_M9_misf_G6 [cytoplasm]. PAS_chr2-1_0466_M9_Survaliancecplx formation of misfoled protein_Yos9p_Hrd1p_Hrd3p, no gene assigned.
- PAS_chr2-1_0466_M9_misf_G6 [cytoplasm] -> 2 N-Acetyl-D-glucosamine 1-phosphate [cytoplasm] + 7 D-Mannose [endoplasmic reticulum] + PAS_chr2-1_0466_misfolding [cytoplasm]. PAS chr2-1 0466 M9 ERAD sec Dsk2p Rad23p Png1p Uba1p complex, no gene assigned.
- PAS_chr2-1_0466_M8_COP_coated [endoplasmic reticulum] -> PAS_chr2-1_0466_M8_COP_coated [cytoplasm]. PAS_chr2-1_0466_M8_COPII_common_ERGLA_Sec12p_Sar1p_Sec23p_Sec24p_Erv29p COPII formation, no gene assigned.
- H2O [cytoplasm] + GTP [cytoplasm] + PAS_chr2-1_0466_M8_COP_coated [cytoplasm] -> H+ [cytoplasm] + Phosphate [cytoplasm] + GDP [cytoplasm] + PAS_chr2-1_0466_M8 [Golgi]. PAS_chr2-1_0466_M8_COPII_common_ERGLA_Ypt1p_Uso1p_bug1p_Bet3p_Bet5p_Trs20p_Trs23p_Trs31p_Trs33p COPII fusion, no gene assigned.
- H2O [cytoplasm] + GTP [cytoplasm] + PAS_chr2-1_0466_M8_GNG_G4_mature [Golgi] -> H+ [cytoplasm] + Phosphate [cytoplasm] + GDP [cytoplasm] + PAS_chr2-1_0466_folding [cell envelope]. PAS chr2-1 0466 M8 GNG G4 mature LDSV Arf1p Sec3p Sec5p Sec6p Sec8p Sec10p Sec15p Exo70p Exo84p Sec4p Chc1p Clc1p, no gene assigned.
- PAS_chr2-1_0466_folding [cell envelope] -> pla2_2e_no_2_fwd_complex [cytoplasm]. pla2_2e_no_2_fwd_complex_formation, no gene assigned.
- PAS_chr2-1_0466_folding [cell envelope] -> pla2_2_no_2_fwd_complex [cytoplasm]. pla2_2_no_2_fwd_complex_formation, no gene assigned.
- PAS_chr2-1_0466_folding [cell envelope] -> TAGL_PP_no_4_fwd_complex [cytoplasm]. TAGL_PP_no_4_fwd_complex_formation, no gene assigned.
- 14 H2O [cytoplasm] + 14 ATP [cytoplasm] + PAS_chr2-1_0489_translocate_3 [cytoplasm] -> 14 H+ [cytoplasm] + 14 Phosphate [cytoplasm] + 14 ADP [cytoplasm] + PAS_chr2-1_0489 [endoplasmic reticulum]. PAS_chr2-1_0489_Post_translation_PSTA_sec_BIP_NEFS_complex, no gene assigned.
- H2O [cytoplasm] + PAS_chr2-1_0489_translocate_3 [cytoplasm] -> PAS_chr2-1_0489 [endoplasmic reticulum] + PAS_chr2-1_0489_sp [endoplasmic reticulum]. PAS_chr2-1_0489_Signal peptidase, no gene assigned.
- PAS_chr2-1_0489_sp [endoplasmic reticulum] -> PAS_chr2-1_0489_sp [cytoplasm]. PAS_chr2-1_0489_export sp to cytosol, no gene assigned.
- 8 Ubiquitin_for_Transfer [cytoplasm] + PAS_chr2-1_0489_OG_M1_M9_misf_G5 [endoplasmic reticulum] -> 8 Ubiquitin [cytoplasm] + PAS_chr2-1_0489_OG_M1_M9_misf_G6 [cytoplasm]. PAS_chr2-1_0489_OG_M1_M9_Survaliancecplx formation of misfoled protein_Yos9p_Hrd1p_Hrd3p, no gene assigned.
- PAS_chr2-1_0489_OG_M1_M9_misf_G6 [cytoplasm] -> 2 N-Acetyl-D-glucosamine 1-phosphate [cytoplasm] + 8 D-Mannose [endoplasmic reticulum] + PAS_chr2-1_0489_misfolding [cytoplasm]. PAS chr2-1 0489 OG M1 M9 ERAD sec Dsk2p Rad23p Png1p Uba1p complex, no gene assigned.
- PAS_chr2-1_0489_OG_M1_M8_COP_coated [endoplasmic reticulum] -> PAS_chr2-1_0489_OG_M1_M8_COP_coated [cytoplasm]. PAS_chr2-1_0489_OG_M1_M8_COPII_common_ERGLA_Sec12p_Sar1p_Sec23p_Sec24p_Erv29p COPII formation, no gene assigned.
- H2O [cytoplasm] + GTP [cytoplasm] + PAS_chr2-1_0489_OG_M1_M8_COP_coated [cytoplasm] -> H+ [cytoplasm] + Phosphate [cytoplasm] + GDP [cytoplasm] + PAS_chr2-1_0489_OG_M1_M8 [Golgi]. PAS_chr2-1_0489_OG_M1_M8_COPII_common_ERGLA_Ypt1p_Uso1p_bug1p_Bet3p_Bet5p_Trs20p_Trs23p_Trs31p_Trs33p COPII fusion, no gene assigned.
- 4 H2O [cytoplasm] + 4 GTP [cytoplasm] + PAS_chr2-1_0489_OG_M1_M8_GNG_G4_GOG_G1_mature [Golgi] -> 4 H+ [cytoplasm] + 4 Phosphate [cytoplasm] + 4 GDP [cytoplasm] + PAS_chr2-1_0489_folding [vacuolar membrane]. PAS_chr2-1_0489_OG_M1_M8_GNG_G4_GOG_G1_mature_Direct vacuol transit pathway_Apl6p_Aps3p_Apm3p_Apl5p_Vam3p_Clc1p_Chc1p_Arf1p_Swa2p_Vps1p, no gene assigned.
- PAS_chr2-1_0489_folding [vacuolar membrane] -> INSTt2_no_1_fwd_complex [cytoplasm]. INSTt2_no_1_fwd_complex_formation, no gene assigned.
- 14 H2O [cytoplasm] + 14 ATP [cytoplasm] + PAS_chr2-1_0498_translocate_3 [cytoplasm] -> 14 H+ [cytoplasm] + 14 Phosphate [cytoplasm] + 14 ADP [cytoplasm] + PAS_chr2-1_0498 [endoplasmic reticulum]. PAS_chr2-1_0498_Post_translation_PSTA_sec_BIP_NEFS_complex, no gene assigned.
- H2O [cytoplasm] + PAS_chr2-1_0498_translocate_3 [cytoplasm] -> PAS_chr2-1_0498 [endoplasmic reticulum] + PAS_chr2-1_0498_sp [endoplasmic reticulum]. PAS_chr2-1_0498_Signal peptidase, no gene assigned.
- PAS_chr2-1_0498_sp [endoplasmic reticulum] -> PAS_chr2-1_0498_sp [cytoplasm]. PAS_chr2-1_0498_export sp to cytosol, no gene assigned.
- 8 Ubiquitin_for_Transfer [cytoplasm] + PAS_chr2-1_0498_M9_misf_G5 [endoplasmic reticulum] -> 8 Ubiquitin [cytoplasm] + PAS_chr2-1_0498_M9_misf_G6 [cytoplasm]. PAS chr2-1 0498 M9 ERADM sec Sbh1p Sss1p Ssh1p Cdc48p Ubx2p Ufd1p Npl4p complex, no gene assigned.
- PAS_chr2-1_0498_M9_misf_G6 [cytoplasm] -> 2 N-Acetyl-D-glucosamine 1-phosphate [cytoplasm] + 7 D-Mannose [endoplasmic reticulum] + PAS_chr2-1_0498_misfolding [cytoplasm]. PAS chr2-1 0498 M9 ERAD sec Dsk2p Rad23p Png1p Uba1p complex, no gene assigned.
- PAS_chr2-1_0498_M8_COP_coated [endoplasmic reticulum] -> PAS_chr2-1_0498_M8_COP_coated [cytoplasm]. PAS_chr2-1_0498_M8_COPII_common_ERGLA_Sec12p_Sar1p_Sec23p_Sec24p_Erv29p COPII formation, no gene assigned.
- H2O [cytoplasm] + GTP [cytoplasm] + PAS_chr2-1_0498_M8_COP_coated [cytoplasm] -> H+ [cytoplasm] + Phosphate [cytoplasm] + GDP [cytoplasm] + PAS_chr2-1_0498_M8 [Golgi]. PAS_chr2-1_0498_M8_COPII_common_ERGLA_Ypt1p_Uso1p_bug1p_Bet3p_Bet5p_Trs20p_Trs23p_Trs31p_Trs33p COPII fusion, no gene assigned.
- 2 H2O [cytoplasm] + 2 GTP [cytoplasm] + PAS_chr2-1_0498_M8_GNG_G4_mature [Golgi] -> 2 H+ [cytoplasm] + 2 Phosphate [cytoplasm] + 2 GDP [cytoplasm] + PAS_chr2-1_0498_M8_GNG_G4_mature_COPI_G1 [cytoplasm]. PAS chr2-1 0498 M8 GNG G4 mature GLER COPI formation Arf1p Gea2p Rer1p Erd2p Cop1p Sec26p Sec27p Sec21p Ret2p Sec28p Ret3p, no gene assigned.
- PAS_chr2-1_0498_M8_GNG_G4_mature_COPI_G1 [cytoplasm] -> PAS_chr2-1_0498_mature [endoplasmic reticulum]. PAS chr2-1 0498 M8 GNG G4 mature GLER COPI uncoating and fission Rer1p Ret2p Cop1p Sec27p Sec21p Bet1p, no gene assigned.
- PAS_chr2-1_0498_mature [endoplasmic reticulum] -> PAS_chr2-1_0498_folding [endoplasmic reticulum membrane]. PAS_chr2-1_0498_M8_GNG_G4_mature_GLER3_final demand, no gene assigned.
- PAS_chr2-1_0498_folding [endoplasmic reticulum membrane] -> DOLK_no_1_fwd_complex [cytoplasm]. DOLK_no_1_fwd_complex_formation, no gene assigned.
- PAS_chr2-1_0500_peptide [cytoplasm] -> PAS_chr2-1_0500_peptide [nucleus]. Importing PAS_chr2-1_0500 into n, no gene assigned.
- PAS_chr2-1_0500_subunit [nucleus] -> PAS_chr2-1_0500_subunit [cytoplasm]. export PAS_chr2-1_0500 subunit from n, no gene assigned.
- PAS_chr2-1_0500_subunit [nucleus] -> PAS_chr2-1_0500_subunit [cytoplasm]. export PAS_chr2-1_0500 subunit from n, no gene assigned.
- PAS_chr2-1_0506_peptide [cytoplasm] -> PAS_chr2-1_0506_peptide [nucleus]. Importing PAS_chr2-1_0506 into n, no gene assigned.
- PAS_chr2-1_0506_subunit [nucleus] -> PAS_chr2-1_0506_subunit [cytoplasm]. export PAS_chr2-1_0506 subunit from n, no gene assigned.
- PAS_chr2-1_0506_subunit [nucleus] -> PAS_chr2-1_0506_subunit [cytoplasm]. export PAS_chr2-1_0506 subunit from n, no gene assigned.
- PAS_chr2-1_0512_peptide [cytoplasm] -> PAS_chr2-1_0512_peptide [nucleus]. Importing PAS_chr2-1_0512 into n, no gene assigned.
- PAS_chr2-1_0512_subunit [nucleus] -> PAS_chr2-1_0512_subunit [cytoplasm]. export PAS_chr2-1_0512 subunit from n, no gene assigned.
- PAS_chr2-1_0512_subunit [nucleus] -> PAS_chr2-1_0512_subunit [cytoplasm]. export PAS_chr2-1_0512 subunit from n, no gene assigned.
- PAS_chr2-1_0520_peptide [cytoplasm] -> PAS_chr2-1_0520_peptide [nucleus]. Importing PAS_chr2-1_0520 into n, no gene assigned.
- PAS_chr2-1_0520_subunit [nucleus] -> PAS_chr2-1_0520_subunit [cytoplasm]. export PAS_chr2-1_0520 subunit from n, no gene assigned.
- PAS_chr2-1_0520_subunit [nucleus] -> PAS_chr2-1_0520_subunit [cytoplasm]. export PAS_chr2-1_0520 subunit from n, no gene assigned.
- PAS_chr2-1_0530_peptide [cytoplasm] -> PAS_chr2-1_0530_peptide [mitochondrion]. Importing PAS_chr2-1_0530 into m, no gene assigned.
- PAS_chr2-1_0530_subunit [mitochondrion] -> PAS_chr2-1_0530_subunit [cytoplasm]. export PAS_chr2-1_0530 subunit from m, no gene assigned.
- PAS_chr2-1_0530_subunit [mitochondrion] -> PAS_chr2-1_0530_subunit [cytoplasm]. export PAS_chr2-1_0530 subunit from m, no gene assigned.
- PAS_chr2-1_0545_peptide [cytoplasm] -> PAS_chr2-1_0545_peptide [peroxisome]. Importing PAS_chr2-1_0545 into p, no gene assigned.
- PAS_chr2-1_0545_subunit [peroxisome] -> PAS_chr2-1_0545_subunit [cytoplasm]. export PAS_chr2-1_0545 subunit from p, no gene assigned.
- PAS_chr2-1_0545_subunit [peroxisome] -> PAS_chr2-1_0545_subunit [cytoplasm]. export PAS_chr2-1_0545 subunit from p, no gene assigned.
- 14 H2O [cytoplasm] + 14 ATP [cytoplasm] + PAS_chr2-1_0549_translocate_3 [cytoplasm] -> 14 H+ [cytoplasm] + 14 Phosphate [cytoplasm] + 14 ADP [cytoplasm] + PAS_chr2-1_0549 [endoplasmic reticulum]. PAS_chr2-1_0549_Post_translation_PSTA_sec_BIP_NEFS_complex, no gene assigned.
- H2O [cytoplasm] + PAS_chr2-1_0549_translocate_3 [cytoplasm] -> PAS_chr2-1_0549 [endoplasmic reticulum] + PAS_chr2-1_0549_sp [endoplasmic reticulum]. PAS_chr2-1_0549_Signal peptidase, no gene assigned.
- PAS_chr2-1_0549_sp [endoplasmic reticulum] -> PAS_chr2-1_0549_sp [cytoplasm]. PAS_chr2-1_0549_export sp to cytosol, no gene assigned.
- 8 Ubiquitin_for_Transfer [cytoplasm] + PAS_chr2-1_0549_M9_misf_G5 [endoplasmic reticulum] -> 8 Ubiquitin [cytoplasm] + PAS_chr2-1_0549_M9_misf_G6 [cytoplasm]. PAS chr2-1 0549 M9 ERADM sec Sbh1p Sss1p Ssh1p Cdc48p Ubx2p Ufd1p Npl4p complex, no gene assigned.
- PAS_chr2-1_0549_M9_misf_G6 [cytoplasm] -> 2 N-Acetyl-D-glucosamine 1-phosphate [cytoplasm] + 7 D-Mannose [endoplasmic reticulum] + PAS_chr2-1_0549_misfolding [cytoplasm]. PAS chr2-1 0549 M9 ERAD sec Dsk2p Rad23p Png1p Uba1p complex, no gene assigned.
- PAS_chr2-1_0549_M8_COP_coated [endoplasmic reticulum] -> PAS_chr2-1_0549_M8_COP_coated [cytoplasm]. PAS_chr2-1_0549_M8_COPII_common_ERGLA_Sec12p_Sar1p_Sec23p_Sec24p_Erv29p COPII formation, no gene assigned.
- H2O [cytoplasm] + GTP [cytoplasm] + PAS_chr2-1_0549_M8_COP_coated [cytoplasm] -> H+ [cytoplasm] + Phosphate [cytoplasm] + GDP [cytoplasm] + PAS_chr2-1_0549_M8 [Golgi]. PAS_chr2-1_0549_M8_COPII_common_ERGLA_Ypt1p_Uso1p_bug1p_Bet3p_Bet5p_Trs20p_Trs23p_Trs31p_Trs33p COPII fusion, no gene assigned.
- 2 H2O [cytoplasm] + 2 GTP [cytoplasm] + PAS_chr2-1_0549_M8_GNG_G4_mature [Golgi] -> 2 H+ [cytoplasm] + 2 Phosphate [cytoplasm] + 2 GDP [cytoplasm] + PAS_chr2-1_0549_M8_GNG_G4_mature_COPI_G1 [cytoplasm]. PAS chr2-1 0549 M8 GNG G4 mature GLER COPI formation Arf1p Gea2p Rer1p Erd2p Cop1p Sec26p Sec27p Sec21p Ret2p Sec28p Ret3p, no gene assigned.
- PAS_chr2-1_0549_M8_GNG_G4_mature_COPI_G1 [cytoplasm] -> PAS_chr2-1_0549_mature [endoplasmic reticulum]. PAS chr2-1 0549 M8 GNG G4 mature GLER COPI uncoating and fission Rer1p Ret2p Cop1p Sec27p Sec21p Bet1p, no gene assigned.
- PAS_chr2-1_0549_mature [endoplasmic reticulum] -> PAS_chr2-1_0549_folding [endoplasmic reticulum membrane]. PAS_chr2-1_0549_M8_GNG_G4_mature_GLER3_final demand, no gene assigned.
- PAS_chr2-1_0549_folding [endoplasmic reticulum membrane] -> BMTer_no_11_fwd_complex [cytoplasm]. BMTer_no_11_fwd_complex_formation, no gene assigned.
- PAS_chr2-1_0549_folding [endoplasmic reticulum membrane] -> DOLPGT1_no_1_fwd_complex [cytoplasm]. DOLPGT1_no_1_fwd_complex_formation, no gene assigned.
- PAS_chr2-1_0549_folding [endoplasmic reticulum membrane] -> GPIMTer_no_10_fwd_complex [cytoplasm]. GPIMTer_no_10_fwd_complex_formation, no gene assigned.
- PAS_chr2-1_0549_folding [endoplasmic reticulum membrane] -> H5MTer_no_10_fwd_complex [cytoplasm]. H5MTer_no_10_fwd_complex_formation, no gene assigned.
- PAS_chr2-1_0549_folding [endoplasmic reticulum membrane] -> H6MTer_no_11_fwd_complex [cytoplasm]. H6MTer_no_11_fwd_complex_formation, no gene assigned.
- PAS_chr2-1_0549_folding [endoplasmic reticulum membrane] -> H6MTer_no_11_rvs_complex [cytoplasm]. H6MTer_no_11_rvs_complex_formation, no gene assigned.
- PAS_chr2-1_0554_peptide [cytoplasm] -> PAS_chr2-1_0554_peptide [nucleus]. Importing PAS_chr2-1_0554 into n, no gene assigned.
- PAS_chr2-1_0554_subunit [nucleus] -> PAS_chr2-1_0554_subunit [cytoplasm]. export PAS_chr2-1_0554 subunit from n, no gene assigned.
- PAS_chr2-1_0554_subunit [nucleus] -> PAS_chr2-1_0554_subunit [cytoplasm]. export PAS_chr2-1_0554 subunit from n, no gene assigned.
- H2O [cytoplasm] + PAS_chr2-1_0580_translocate_3 [cytoplasm] -> PAS_chr2-1_0580 [endoplasmic reticulum] + PAS_chr2-1_0580_sp [endoplasmic reticulum]. PAS_chr2-1_0580 Signal peptidase, no gene assigned.
- PAS_chr2-1_0580_sp [endoplasmic reticulum] -> PAS_chr2-1_0580_sp [cytoplasm]. PAS_chr2-1_0580_export sp to cytosol, no gene assigned.
- 8 Ubiquitin_for_Transfer [cytoplasm] + PAS_chr2-1_0580_M9_misf_G5 [endoplasmic reticulum] -> 8 Ubiquitin [cytoplasm] + PAS_chr2-1_0580_M9_misf_G6 [cytoplasm]. PAS_chr2-1_0580_M9_Survaliancecplx formation of misfoled protein_Yos9p_Hrd1p_Hrd3p, no gene assigned.
- PAS_chr2-1_0580_M9_misf_G6 [cytoplasm] -> 4 N-Acetyl-D-glucosamine 1-phosphate [cytoplasm] + 14 D-Mannose [endoplasmic reticulum] + PAS_chr2-1_0580_misfolding [cytoplasm]. PAS chr2-1 0580 M9 ERAD sec Dsk2p Rad23p Png1p Uba1p complex, no gene assigned.
- PAS_chr2-1_0580_M8_COP_coated [endoplasmic reticulum] -> PAS_chr2-1_0580_M8_COP_coated [cytoplasm]. PAS_chr2-1_0580_M8_COPII_common_ERGLA_Sec12p_Sar1p_Sec23p_Sec24p_Erv29p COPII formation, no gene assigned.
- H2O [cytoplasm] + GTP [cytoplasm] + PAS_chr2-1_0580_M8_COP_coated [cytoplasm] -> H+ [cytoplasm] + Phosphate [cytoplasm] + GDP [cytoplasm] + PAS_chr2-1_0580_M8 [Golgi]. PAS_chr2-1_0580_M8_COPII_common_ERGLA_Ypt1p_Uso1p_Bet3p_Bet5p_Trs20p_Trs23p_Trs31p_Trs33p COPII fusion, no gene assigned.
- 2 H2O [cytoplasm] + 2 GTP [cytoplasm] + PAS_chr2-1_0580_M8_GNG_G4_mature [Golgi] -> 2 H+ [cytoplasm] + 2 Phosphate [cytoplasm] + 2 GDP [cytoplasm] + PAS_chr2-1_0580_M8_GNG_G4_mature_COPI_G1 [cytoplasm]. PAS chr2-1 0580 M8 GNG G4 mature GLER COPI formation Arf1p Gea2p Rer1p Erd2p Cop1p Sec26p Sec27p Sec21p Ret2p Sec28p Ret3p, no gene assigned.
- PAS_chr2-1_0580_M8_GNG_G4_mature_COPI_G1 [cytoplasm] -> PAS_chr2-1_0580_mature [endoplasmic reticulum]. PAS chr2-1 0580 M8 GNG G4 mature GLER COPI uncoating and fission Rer1p Ret2p Cop1p Sec27p Sec21p Bet1p, no gene assigned.
- PAS_chr2-1_0649_peptide [cytoplasm] -> PAS_chr2-1_0649_peptide [vacuolar membrane]. Importing PAS_chr2-1_0649 into vm, no gene assigned.
- PAS_chr2-1_0649_subunit [vacuolar membrane] -> PAS_chr2-1_0649_subunit [cytoplasm]. export PAS_chr2-1_0649 subunit from vm, no gene assigned.
- PAS_chr2-1_0649_subunit [vacuolar membrane] -> PAS_chr2-1_0649_subunit [cytoplasm]. export PAS_chr2-1_0649 subunit from vm, no gene assigned.
- 14 H2O [cytoplasm] + 14 ATP [cytoplasm] + PAS_chr2-1_0659_translocate_3 [cytoplasm] -> 14 H+ [cytoplasm] + 14 Phosphate [cytoplasm] + 14 ADP [cytoplasm] + PAS_chr2-1_0659 [endoplasmic reticulum]. PAS_chr2-1_0659_Post_translation_PSTA_sec_BIP_NEFS_complex, no gene assigned.
- H2O [cytoplasm] + PAS_chr2-1_0659_translocate_3 [cytoplasm] -> PAS_chr2-1_0659 [endoplasmic reticulum] + PAS_chr2-1_0659_sp [endoplasmic reticulum]. PAS_chr2-1_0659_Signal peptidase, no gene assigned.
- PAS_chr2-1_0659_sp [endoplasmic reticulum] -> PAS_chr2-1_0659_sp [cytoplasm]. PAS_chr2-1_0659_export sp to cytosol, no gene assigned.
- 8 Ubiquitin_for_Transfer [cytoplasm] + PAS_chr2-1_0659_M9_misf_G5 [endoplasmic reticulum] -> 8 Ubiquitin [cytoplasm] + PAS_chr2-1_0659_M9_misf_G6 [cytoplasm]. PAS chr2-1 0659 M9 ERADM sec Sbh1p Sss1p Ssh1p Cdc48p Ubx2p Ufd1p Npl4p complex, no gene assigned.
- PAS_chr2-1_0659_M9_misf_G6 [cytoplasm] -> 2 N-Acetyl-D-glucosamine 1-phosphate [cytoplasm] + 7 D-Mannose [endoplasmic reticulum] + PAS_chr2-1_0659_misfolding [cytoplasm]. PAS chr2-1 0659 M9 ERAD sec Dsk2p Rad23p Png1p Uba1p complex, no gene assigned.
- PAS_chr2-1_0659_M8_COP_coated [endoplasmic reticulum] -> PAS_chr2-1_0659_M8_COP_coated [cytoplasm]. PAS_chr2-1_0659_M8_COPII_common_ERGLA_Sec12p_Sar1p_Sec23p_Sec24p_Erv29p COPII formation, no gene assigned.
- H2O [cytoplasm] + GTP [cytoplasm] + PAS_chr2-1_0659_M8_COP_coated [cytoplasm] -> H+ [cytoplasm] + Phosphate [cytoplasm] + GDP [cytoplasm] + PAS_chr2-1_0659_M8 [Golgi]. PAS_chr2-1_0659_M8_COPII_common_ERGLA_Ypt1p_Uso1p_bug1p_Bet3p_Bet5p_Trs20p_Trs23p_Trs31p_Trs33p COPII fusion, no gene assigned.
- 2 H2O [cytoplasm] + 2 GTP [cytoplasm] + PAS_chr2-1_0659_M8_GNG_G4_mature [Golgi] -> 2 H+ [cytoplasm] + 2 Phosphate [cytoplasm] + 2 GDP [cytoplasm] + PAS_chr2-1_0659_M8_GNG_G4_mature_COPI_G1 [cytoplasm]. PAS chr2-1 0659 M8 GNG G4 mature GLER COPI formation Arf1p Gea2p Rer1p Erd2p Cop1p Sec26p Sec27p Sec21p Ret2p Sec28p Ret3p, no gene assigned.
- PAS_chr2-1_0659_M8_GNG_G4_mature_COPI_G1 [cytoplasm] -> PAS_chr2-1_0659_mature [endoplasmic reticulum]. PAS chr2-1 0659 M8 GNG G4 mature GLER COPI uncoating and fission Rer1p Ret2p Cop1p Sec27p Sec21p Bet1p, no gene assigned.
- PAS_chr2-1_0659_mature [endoplasmic reticulum] -> PAS_chr2-1_0659_folding [endoplasmic reticulum membrane]. PAS_chr2-1_0659_M8_GNG_G4_mature_GLER3_final demand, no gene assigned.
- PAS_chr2-1_0659_folding [endoplasmic reticulum membrane] -> GLYt2r_no_5_fwd_complex [cytoplasm]. GLYt2r_no_5_fwd_complex_formation, no gene assigned.
- PAS_chr2-1_0659_folding [endoplasmic reticulum membrane] -> GLYt2r_no_5_rvs_complex [cytoplasm]. GLYt2r_no_5_rvs_complex_formation, no gene assigned.
- PAS_chr2-1_0659_folding [endoplasmic reticulum membrane] -> PROt2r_no_3_fwd_complex [cytoplasm]. PROt2r_no_3_fwd_complex_formation, no gene assigned.
- PAS_chr2-1_0659_folding [endoplasmic reticulum membrane] -> PROt2r_no_3_rvs_complex [cytoplasm]. PROt2r_no_3_rvs_complex_formation, no gene assigned.
- 47 H2O [cytoplasm] + 47 ATP [cytoplasm] + PAS_chr2-1_0661_translocate_3 [cytoplasm] -> 47 H+ [cytoplasm] + 47 Phosphate [cytoplasm] + 47 ADP [cytoplasm] + PAS_chr2-1_0661 [endoplasmic reticulum]. PAS_chr2-1_0661_Post_translation_PSTA_sec_BIP_NEFS_complex, no gene assigned.
- H2O [cytoplasm] + PAS_chr2-1_0661_translocate_3 [cytoplasm] -> PAS_chr2-1_0661 [endoplasmic reticulum] + PAS_chr2-1_0661_sp [endoplasmic reticulum]. PAS_chr2-1_0661_Signal peptidase, no gene assigned.
- PAS_chr2-1_0661_sp [endoplasmic reticulum] -> PAS_chr2-1_0661_sp [cytoplasm]. PAS_chr2-1_0661_export sp to cytosol, no gene assigned.
- 8 Ubiquitin_for_Transfer [cytoplasm] + PAS_chr2-1_0661_misf_G5 [endoplasmic reticulum] -> 8 Ubiquitin [cytoplasm] + PAS_chr2-1_0661_misf_G6 [cytoplasm]. PAS_chr2-1_0661_ERADM_sec_Sbh1p_Sss1p_Ssh1p_Cdc48p_Ubx2p_Ufd1p_Npl4p_complex, no gene assigned.
- PAS_chr2-1_0661_COP_coated [endoplasmic reticulum] -> PAS_chr2-1_0661_COP_coated [cytoplasm]. PAS_chr2-1_0661_COPII_common_ERGLA_Sec12p_Sar1p_Sec23p_Sec24p_Erv29p COPII formation, no gene assigned.
- H2O [cytoplasm] + GTP [cytoplasm] + PAS_chr2-1_0661_COP_coated [cytoplasm] -> H+ [cytoplasm] + Phosphate [cytoplasm] + GDP [cytoplasm] + PAS_chr2-1_0661 [Golgi]. PAS_chr2-1_0661_COPII_common_ERGLA_Ypt1p_Uso1p_bug1p_Bet3p_Bet5p_Trs20p_Trs23p_Trs31p_Trs33p COPII fusion, no gene assigned.
- 2 H2O [cytoplasm] + 2 GTP [cytoplasm] + PAS_chr2-1_0661_mature [Golgi] -> 2 H+ [cytoplasm] + 2 Phosphate [cytoplasm] + 2 GDP [cytoplasm] + PAS_chr2-1_0661_mature_COPI_G1 [cytoplasm]. PAS chr2-1 0661 mature GLER COPI formation Arf1p Gea2p Rer1p Erd2p Cop1p Sec26p Sec27p Sec21p Ret2p Sec28p Ret3p, no gene assigned.
- PAS_chr2-1_0661_mature_COPI_G1 [cytoplasm] -> PAS_chr2-1_0661_mature [endoplasmic reticulum]. PAS chr2-1 0661 mature GLER COPI uncoating and fission Rer1p Ret2p Cop1p Sec27p Sec21p Bet1p, no gene assigned.
- PAS_chr2-1_0661_mature [endoplasmic reticulum] -> PAS_chr2-1_0661_folding [endoplasmic reticulum membrane]. PAS_chr2-1_0661_mature_GLER3_final demand, no gene assigned.
- PAS_chr3_0602_folding [endoplasmic reticulum membrane] + PAS_chr2-1_0661_folding [endoplasmic reticulum membrane] -> 13GS_no_4_fwd_complex [cytoplasm]. 13GS_no_4_fwd_complex_formation, no gene assigned.
- PAS_chr2-1_0668_peptide [cytoplasm] -> PAS_chr2-1_0668_peptide [vacuolar membrane]. Importing PAS_chr2-1_0668 into vm, no gene assigned.
- PAS_chr2-1_0668_subunit [vacuolar membrane] -> PAS_chr2-1_0668_subunit [cytoplasm]. export PAS_chr2-1_0668 subunit from vm, no gene assigned.
- PAS_chr2-1_0668_subunit [vacuolar membrane] -> PAS_chr2-1_0668_subunit [cytoplasm]. export PAS_chr2-1_0668 subunit from vm, no gene assigned.
- PAS_chr2-1_0673_peptide [cytoplasm] -> PAS_chr2-1_0673_peptide [mitochondrion]. Importing PAS_chr2-1_0673 into m, no gene assigned.
- PAS_chr2-1_0673_subunit [mitochondrion] -> PAS_chr2-1_0673_subunit [cytoplasm]. export PAS_chr2-1_0673 subunit from m, no gene assigned.
- PAS_chr2-1_0673_subunit [mitochondrion] -> PAS_chr2-1_0673_subunit [cytoplasm]. export PAS_chr2-1_0673 subunit from m, no gene assigned.
- 4 H2O [cytoplasm] + 4 ATP [cytoplasm] + PAS_chr2-1_0687_translocate_3 [cytoplasm] -> 4 H+ [cytoplasm] + 4 Phosphate [cytoplasm] + 4 ADP [cytoplasm] + PAS_chr2-1_0687 [endoplasmic reticulum]. PAS_chr2-1_0687_Post_translation_PSTA_sec_BIP_NEFS_complex, no gene assigned.
- H2O [cytoplasm] + PAS_chr2-1_0687_translocate_3 [cytoplasm] -> PAS_chr2-1_0687 [endoplasmic reticulum] + PAS_chr2-1_0687_sp [endoplasmic reticulum]. PAS_chr2-1_0687_Signal peptidase, no gene assigned.
- PAS_chr2-1_0687_sp [endoplasmic reticulum] -> PAS_chr2-1_0687_sp [cytoplasm]. PAS_chr2-1_0687_export sp to cytosol, no gene assigned.
- 8 Ubiquitin_for_Transfer [cytoplasm] + PAS_chr2-1_0687_M9_misf_G5 [endoplasmic reticulum] -> 8 Ubiquitin [cytoplasm] + PAS_chr2-1_0687_M9_misf_G6 [cytoplasm]. PAS_chr2-1_0687_M9_Survaliancecplx formation of misfoled protein_Yos9p_Hrd1p_Hrd3p, no gene assigned.
- PAS_chr2-1_0687_M9_misf_G6 [cytoplasm] -> 2 N-Acetyl-D-glucosamine 1-phosphate [cytoplasm] + 7 D-Mannose [endoplasmic reticulum] + PAS_chr2-1_0687_misfolding [cytoplasm]. PAS chr2-1 0687 M9 ERAD sec Dsk2p Rad23p Png1p Uba1p complex, no gene assigned.
- PAS_chr2-1_0687_M8_COP_coated [endoplasmic reticulum] -> PAS_chr2-1_0687_M8_COP_coated [cytoplasm]. PAS_chr2-1_0687_M8_COPII_common_ERGLA_Sec12p_Sar1p_Sec23p_Sec24p_Erv29p COPII formation, no gene assigned.
- H2O [cytoplasm] + GTP [cytoplasm] + PAS_chr2-1_0687_M8_COP_coated [cytoplasm] -> H+ [cytoplasm] + Phosphate [cytoplasm] + GDP [cytoplasm] + PAS_chr2-1_0687_M8 [Golgi]. PAS_chr2-1_0687_M8_COPII_common_ERGLA_Ypt1p_Uso1p_bug1p_Bet3p_Bet5p_Trs20p_Trs23p_Trs31p_Trs33p COPII fusion, no gene assigned.
- H2O [cytoplasm] + GTP [cytoplasm] + PAS_chr2-1_0687_M8_GNG_G4_mature [Golgi] -> H+ [cytoplasm] + Phosphate [cytoplasm] + GDP [cytoplasm] + PAS_chr2-1_0687_folding [cell envelope]. PAS chr2-1 0687 M8 GNG G4 mature LDSV Arf1p Sec3p Sec5p Sec6p Sec8p Sec10p Sec15p Exo70p Exo84p Sec4p Chc1p Clc1p, no gene assigned.
- 8 H2O [cytoplasm] + 8 ATP [cytoplasm] + PAS_chr2-1_0692_translocate_3 [cytoplasm] -> 8 H+ [cytoplasm] + 8 Phosphate [cytoplasm] + 8 ADP [cytoplasm] + PAS_chr2-1_0692 [endoplasmic reticulum]. PAS_chr2-1_0692_Post_translation_PSTA_sec_BIP_NEFS_complex, no gene assigned.
- H2O [cytoplasm] + PAS_chr2-1_0692_translocate_3 [cytoplasm] -> PAS_chr2-1_0692 [endoplasmic reticulum] + PAS_chr2-1_0692_sp [endoplasmic reticulum]. PAS_chr2-1_0692_Signal peptidase, no gene assigned.
- PAS_chr2-1_0692_sp [endoplasmic reticulum] -> PAS_chr2-1_0692_sp [cytoplasm]. PAS_chr2-1_0692_export sp to cytosol, no gene assigned.
- 8 Ubiquitin_for_Transfer [cytoplasm] + PAS_chr2-1_0692_M9_misf_G5 [endoplasmic reticulum] -> 8 Ubiquitin [cytoplasm] + PAS_chr2-1_0692_M9_misf_G6 [cytoplasm]. PAS chr2-1 0692 M9 ERADM sec Sbh1p Sss1p Ssh1p Cdc48p Ubx2p Ufd1p Npl4p complex, no gene assigned.
- PAS_chr2-1_0692_M9_misf_G6 [cytoplasm] -> 2 N-Acetyl-D-glucosamine 1-phosphate [cytoplasm] + 7 D-Mannose [endoplasmic reticulum] + PAS_chr2-1_0692_misfolding [cytoplasm]. PAS chr2-1 0692 M9 ERAD sec Dsk2p Rad23p Png1p Uba1p complex, no gene assigned.
- PAS_chr2-1_0692_M8_COP_coated [endoplasmic reticulum] -> PAS_chr2-1_0692_M8_COP_coated [cytoplasm]. PAS_chr2-1_0692_M8_COPII_common_ERGLA_Sec12p_Sar1p_Sec23p_Sec24p_Erv29p COPII formation, no gene assigned.
- H2O [cytoplasm] + GTP [cytoplasm] + PAS_chr2-1_0692_M8_COP_coated [cytoplasm] -> H+ [cytoplasm] + Phosphate [cytoplasm] + GDP [cytoplasm] + PAS_chr2-1_0692_M8 [Golgi]. PAS_chr2-1_0692_M8_COPII_common_ERGLA_Ypt1p_Uso1p_bug1p_Bet3p_Bet5p_Trs20p_Trs23p_Trs31p_Trs33p COPII fusion, no gene assigned.
- 2 H2O [cytoplasm] + 2 GTP [cytoplasm] + PAS_chr2-1_0692_M8_GNG_G4_mature [Golgi] -> 2 H+ [cytoplasm] + 2 Phosphate [cytoplasm] + 2 GDP [cytoplasm] + PAS_chr2-1_0692_M8_GNG_G4_mature_COPI_G1 [cytoplasm]. PAS chr2-1 0692 M8 GNG G4 mature GLER COPI formation Arf1p Gea2p Rer1p Erd2p Cop1p Sec26p Sec27p Sec21p Ret2p Sec28p Ret3p, no gene assigned.
- PAS_chr2-1_0692_M8_GNG_G4_mature_COPI_G1 [cytoplasm] -> PAS_chr2-1_0692_mature [endoplasmic reticulum]. PAS chr2-1 0692 M8 GNG G4 mature GLER COPI uncoating and fission Rer1p Ret2p Cop1p Sec27p Sec21p Bet1p, no gene assigned.
- PAS_chr2-1_0692_mature [endoplasmic reticulum] -> PAS_chr2-1_0692_folding [endoplasmic reticulum membrane]. PAS_chr2-1_0692_M8_GNG_G4_mature_GLER3_final demand, no gene assigned.
- PAS_chr2-1_0692_folding [endoplasmic reticulum membrane] -> UDPGALt2g_no_1_fwd_complex [cytoplasm]. UDPGALt2g_no_1_fwd_complex_formation, no gene assigned.
- PAS_chr2-1_0694_peptide [cytoplasm] -> PAS_chr2-1_0694_peptide [nucleus]. Importing PAS_chr2-1_0694 into n, no gene assigned.
- PAS_chr2-1_0694_subunit [nucleus] -> PAS_chr2-1_0694_subunit [cytoplasm]. export PAS_chr2-1_0694 subunit from n, no gene assigned.
- PAS_chr2-1_0694_subunit [nucleus] -> PAS_chr2-1_0694_subunit [cytoplasm]. export PAS_chr2-1_0694 subunit from n, no gene assigned.
- 6 H2O [cytoplasm] + 6 ATP [cytoplasm] + PAS_chr2-1_0695_translocate_3 [cytoplasm] -> 6 H+ [cytoplasm] + 6 Phosphate [cytoplasm] + 6 ADP [cytoplasm] + PAS_chr2-1_0695 [endoplasmic reticulum]. PAS_chr2-1_0695_Post_translation_PSTA_sec_BIP_NEFS_complex, no gene assigned.
- H2O [cytoplasm] + PAS_chr2-1_0695_translocate_3 [cytoplasm] -> PAS_chr2-1_0695 [endoplasmic reticulum] + PAS_chr2-1_0695_sp [endoplasmic reticulum]. PAS_chr2-1_0695_Signal peptidase, no gene assigned.
- PAS_chr2-1_0695_sp [endoplasmic reticulum] -> PAS_chr2-1_0695_sp [cytoplasm]. PAS_chr2-1_0695_export sp to cytosol, no gene assigned.
- 8 Ubiquitin_for_Transfer [cytoplasm] + PAS_chr2-1_0695_M9_misf_G5 [endoplasmic reticulum] -> 8 Ubiquitin [cytoplasm] + PAS_chr2-1_0695_M9_misf_G6 [cytoplasm]. PAS chr2-1 0695 M9 ERADM sec Sbh1p Sss1p Ssh1p Cdc48p Ubx2p Ufd1p Npl4p complex, no gene assigned.
- PAS_chr2-1_0695_M9_misf_G6 [cytoplasm] -> 4 N-Acetyl-D-glucosamine 1-phosphate [cytoplasm] + 14 D-Mannose [endoplasmic reticulum] + PAS_chr2-1_0695_misfolding [cytoplasm]. PAS chr2-1 0695 M9 ERAD sec Dsk2p Rad23p Png1p Uba1p complex, no gene assigned.
- PAS_chr2-1_0695_M8_COP_coated [endoplasmic reticulum] -> PAS_chr2-1_0695_M8_COP_coated [cytoplasm]. PAS_chr2-1_0695_M8_COPII_common_ERGLA_Sec12p_Sar1p_Sec23p_Sec24p_Erv29p COPII formation, no gene assigned.
- H2O [cytoplasm] + GTP [cytoplasm] + PAS_chr2-1_0695_M8_COP_coated [cytoplasm] -> H+ [cytoplasm] + Phosphate [cytoplasm] + GDP [cytoplasm] + PAS_chr2-1_0695_M8 [Golgi]. PAS_chr2-1_0695_M8_COPII_common_ERGLA_Ypt1p_Uso1p_bug1p_Bet3p_Bet5p_Trs20p_Trs23p_Trs31p_Trs33p COPII fusion, no gene assigned.
- 2 H2O [cytoplasm] + 2 GTP [cytoplasm] + PAS_chr2-1_0695_M8_GNG_G4_mature [Golgi] -> 2 H+ [cytoplasm] + 2 Phosphate [cytoplasm] + 2 GDP [cytoplasm] + PAS_chr2-1_0695_M8_GNG_G4_mature_COPI_G1 [cytoplasm]. PAS chr2-1 0695 M8 GNG G4 mature GLER COPI formation Arf1p Gea2p Rer1p Erd2p Cop1p Sec26p Sec27p Sec21p Ret2p Sec28p Ret3p, no gene assigned.
- PAS_chr2-1_0695_M8_GNG_G4_mature_COPI_G1 [cytoplasm] -> PAS_chr2-1_0695_mature [endoplasmic reticulum]. PAS chr2-1 0695 M8 GNG G4 mature GLER COPI uncoating and fission Rer1p Ret2p Cop1p Sec27p Sec21p Bet1p, no gene assigned.
- PAS_chr2-1_0695_mature [endoplasmic reticulum] -> PAS_chr2-1_0695_folding [endoplasmic reticulum membrane]. PAS_chr2-1_0695_M8_GNG_G4_mature_GLER3_final demand, no gene assigned.
- PAS_chr2-1_0695_folding [endoplasmic reticulum membrane] -> PINOS_PP_no_1_fwd_complex [cytoplasm]. PINOS_PP_no_1_fwd_complex_formation, no gene assigned.
- PAS_chr2-1_0697_peptide [cytoplasm] -> PAS_chr2-1_0697_peptide [nucleus]. Importing PAS_chr2-1_0697 into n, no gene assigned.
- PAS_chr2-1_0697_subunit [nucleus] -> PAS_chr2-1_0697_subunit [cytoplasm]. export PAS_chr2-1_0697 subunit from n, no gene assigned.
- PAS_chr2-1_0697_subunit [nucleus] -> PAS_chr2-1_0697_subunit [cytoplasm]. export PAS_chr2-1_0697 subunit from n, no gene assigned.
- PAS_chr2-1_0698_peptide [cytoplasm] -> PAS_chr2-1_0698_peptide [mitochondrion]. Importing PAS_chr2-1_0698 into m, no gene assigned.
- PAS_chr2-1_0698_subunit [mitochondrion] -> PAS_chr2-1_0698_subunit [cytoplasm]. export PAS_chr2-1_0698 subunit from m, no gene assigned.
- PAS_chr2-1_0698_subunit [mitochondrion] -> PAS_chr2-1_0698_subunit [cytoplasm]. export PAS_chr2-1_0698 subunit from m, no gene assigned.
- PAS_chr2-1_0716_peptide [cytoplasm] -> PAS_chr2-1_0716_peptide [mitochondrion]. Importing PAS_chr2-1_0716 into m, no gene assigned.
- PAS_chr2-1_0716_subunit [mitochondrion] -> PAS_chr2-1_0716_subunit [cytoplasm]. export PAS_chr2-1_0716 subunit from m, no gene assigned.
- PAS_chr2-1_0716_subunit [mitochondrion] -> PAS_chr2-1_0716_subunit [cytoplasm]. export PAS_chr2-1_0716 subunit from m, no gene assigned.
- 12 H2O [cytoplasm] + 12 ATP [cytoplasm] + PAS_chr2-1_0727_translocate_3 [cytoplasm] -> 12 H+ [cytoplasm] + 12 Phosphate [cytoplasm] + 12 ADP [cytoplasm] + PAS_chr2-1_0727 [endoplasmic reticulum]. PAS_chr2-1_0727_Post_translation_PSTA_sec_BIP_NEFS_complex, no gene assigned.
- H2O [cytoplasm] + PAS_chr2-1_0727_translocate_3 [cytoplasm] -> PAS_chr2-1_0727 [endoplasmic reticulum] + PAS_chr2-1_0727_sp [endoplasmic reticulum]. PAS_chr2-1_0727_Signal peptidase, no gene assigned.
- PAS_chr2-1_0727_sp [endoplasmic reticulum] -> PAS_chr2-1_0727_sp [cytoplasm]. PAS_chr2-1_0727_export sp to cytosol, no gene assigned.
- 8 Ubiquitin_for_Transfer [cytoplasm] + PAS_chr2-1_0727_M9_misf_G5 [endoplasmic reticulum] -> 8 Ubiquitin [cytoplasm] + PAS_chr2-1_0727_M9_misf_G6 [cytoplasm]. PAS chr2-1 0727 M9 ERADM sec Sbh1p Sss1p Ssh1p Cdc48p Ubx2p Ufd1p Npl4p complex, no gene assigned.
- PAS_chr2-1_0727_M9_misf_G6 [cytoplasm] -> 6 N-Acetyl-D-glucosamine 1-phosphate [cytoplasm] + 21 D-Mannose [endoplasmic reticulum] + PAS_chr2-1_0727_misfolding [cytoplasm]. PAS chr2-1 0727 M9 ERAD sec Dsk2p Rad23p Png1p Uba1p complex, no gene assigned.
- PAS_chr2-1_0727_M8_COP_coated [endoplasmic reticulum] -> PAS_chr2-1_0727_M8_COP_coated [cytoplasm]. PAS_chr2-1_0727_M8_COPII_common_ERGLA_Sec12p_Sar1p_Sec23p_Sec24p_Erv29p COPII formation, no gene assigned.
- H2O [cytoplasm] + GTP [cytoplasm] + PAS_chr2-1_0727_M8_COP_coated [cytoplasm] -> H+ [cytoplasm] + Phosphate [cytoplasm] + GDP [cytoplasm] + PAS_chr2-1_0727_M8 [Golgi]. PAS_chr2-1_0727_M8_COPII_common_ERGLA_Ypt1p_Uso1p_bug1p_Bet3p_Bet5p_Trs20p_Trs23p_Trs31p_Trs33p COPII fusion, no gene assigned.
- 2 H2O [cytoplasm] + 2 GTP [cytoplasm] + PAS_chr2-1_0727_M8_GNG_G4_mature [Golgi] -> 2 H+ [cytoplasm] + 2 Phosphate [cytoplasm] + 2 GDP [cytoplasm] + PAS_chr2-1_0727_M8_GNG_G4_mature_COPI_G1 [cytoplasm]. PAS chr2-1 0727 M8 GNG G4 mature GLER COPI formation Arf1p Gea2p Rer1p Erd2p Cop1p Sec26p Sec27p Sec21p Ret2p Sec28p Ret3p, no gene assigned.
- PAS_chr2-1_0727_M8_GNG_G4_mature_COPI_G1 [cytoplasm] -> PAS_chr2-1_0727_mature [endoplasmic reticulum]. PAS chr2-1 0727 M8 GNG G4 mature GLER COPI uncoating and fission Rer1p Ret2p Cop1p Sec27p Sec21p Bet1p, no gene assigned.
- PAS_chr2-1_0727_mature [endoplasmic reticulum] -> PAS_chr2-1_0727_folding [endoplasmic reticulum membrane]. PAS_chr2-1_0727_M8_GNG_G4_mature_GLER3_final demand, no gene assigned.
- PAS_chr2-1_0727_folding [endoplasmic reticulum membrane] -> GLCNACPT_no_1_fwd_complex [cytoplasm]. GLCNACPT_no_1_fwd_complex_formation, no gene assigned.
- 26 H2O [cytoplasm] + 26 ATP [cytoplasm] + PAS_chr2-1_0739_translocate_3 [cytoplasm] -> 26 H+ [cytoplasm] + 26 Phosphate [cytoplasm] + 26 ADP [cytoplasm] + PAS_chr2-1_0739 [endoplasmic reticulum]. PAS_chr2-1_0739_Post_translation_PSTA_sec_BIP_NEFS_complex, no gene assigned.
- H2O [cytoplasm] + PAS_chr2-1_0739_translocate_3 [cytoplasm] -> PAS_chr2-1_0739 [endoplasmic reticulum] + PAS_chr2-1_0739_sp [endoplasmic reticulum]. PAS_chr2-1_0739_Signal peptidase, no gene assigned.
- PAS_chr2-1_0739_sp [endoplasmic reticulum] -> PAS_chr2-1_0739_sp [cytoplasm]. PAS_chr2-1_0739_export sp to cytosol, no gene assigned.
- 8 Ubiquitin_for_Transfer [cytoplasm] + PAS_chr2-1_0739_M9_misf_G5 [endoplasmic reticulum] -> 8 Ubiquitin [cytoplasm] + PAS_chr2-1_0739_M9_misf_G6 [cytoplasm]. PAS_chr2-1_0739_M9_Survaliancecplx formation of misfoled protein_Yos9p_Hrd1p_Hrd3p, no gene assigned.
- PAS_chr2-1_0739_M9_misf_G6 [cytoplasm] -> 8 N-Acetyl-D-glucosamine 1-phosphate [cytoplasm] + 28 D-Mannose [endoplasmic reticulum] + PAS_chr2-1_0739_misfolding [cytoplasm]. PAS chr2-1 0739 M9 ERAD sec Dsk2p Rad23p Png1p Uba1p complex, no gene assigned.
- PAS_chr2-1_0739_M8_COP_coated [endoplasmic reticulum] -> PAS_chr2-1_0739_M8_COP_coated [cytoplasm]. PAS_chr2-1_0739_M8_COPII_common_ERGLA_Sec12p_Sar1p_Sec23p_Sec24p_Erv29p COPII formation, no gene assigned.
- H2O [cytoplasm] + GTP [cytoplasm] + PAS_chr2-1_0739_M8_COP_coated [cytoplasm] -> H+ [cytoplasm] + Phosphate [cytoplasm] + GDP [cytoplasm] + PAS_chr2-1_0739_M8 [Golgi]. PAS_chr2-1_0739_M8_COPII_common_ERGLA_Ypt1p_Uso1p_Bet3p_Bet5p_Trs20p_Trs23p_Trs31p_Trs33p COPII fusion, no gene assigned.
- PAS_chr2-1_0739_M8_GNG_G4_mature [Golgi] -> PAS_chr2-1_0739_folding [cytoplasm]. PAS chr2-1 0739 M8 GNG G4 mature transportFromGolgiToOthercompartment, no gene assigned.
- 2 H2O [cytoplasm] + 2 ATP [cytoplasm] + PAS_chr2-1_0751_translocate_3 [cytoplasm] -> 2 H+ [cytoplasm] + 2 Phosphate [cytoplasm] + 2 ADP [cytoplasm] + PAS_chr2-1_0751 [endoplasmic reticulum]. PAS_chr2-1_0751_Post_translation_PSTA_sec_BIP_NEFS_complex, no gene assigned.
- H2O [cytoplasm] + PAS_chr2-1_0751_translocate_3 [cytoplasm] -> PAS_chr2-1_0751 [endoplasmic reticulum] + PAS_chr2-1_0751_sp [endoplasmic reticulum]. PAS_chr2-1_0751_Signal peptidase, no gene assigned.
- PAS_chr2-1_0751_sp [endoplasmic reticulum] -> PAS_chr2-1_0751_sp [cytoplasm]. PAS_chr2-1_0751_export sp to cytosol, no gene assigned.
- 8 Ubiquitin_for_Transfer [cytoplasm] + PAS_chr2-1_0751_M9_misf_G5 [endoplasmic reticulum] -> 8 Ubiquitin [cytoplasm] + PAS_chr2-1_0751_M9_misf_G6 [cytoplasm]. PAS_chr2-1_0751_M9_Survaliancecplx formation of misfoled protein_Yos9p_Hrd1p_Hrd3p, no gene assigned.
- PAS_chr2-1_0751_M9_misf_G6 [cytoplasm] -> 2 N-Acetyl-D-glucosamine 1-phosphate [cytoplasm] + 7 D-Mannose [endoplasmic reticulum] + PAS_chr2-1_0751_misfolding [cytoplasm]. PAS chr2-1 0751 M9 ERAD sec Dsk2p Rad23p Png1p Uba1p complex, no gene assigned.
- PAS_chr2-1_0751_M8_COP_coated [endoplasmic reticulum] -> PAS_chr2-1_0751_M8_COP_coated [cytoplasm]. PAS_chr2-1_0751_M8_COPII_common_ERGLA_Sec12p_Sar1p_Sec23p_Sec24p_Erv29p COPII formation, no gene assigned.
- H2O [cytoplasm] + GTP [cytoplasm] + PAS_chr2-1_0751_M8_COP_coated [cytoplasm] -> H+ [cytoplasm] + Phosphate [cytoplasm] + GDP [cytoplasm] + PAS_chr2-1_0751_M8 [Golgi]. PAS_chr2-1_0751_M8_COPII_common_ERGLA_Ypt1p_Uso1p_bug1p_Bet3p_Bet5p_Trs20p_Trs23p_Trs31p_Trs33p COPII fusion, no gene assigned.
- PAS_chr2-1_0751_M8_GNG_G4_mature [Golgi] -> PAS_chr2-1_0751_folding [mitochondrion]. PAS chr2-1 0751 M8 GNG G4 mature transportFromGolgiToOthercompartment, no gene assigned.
- H2O [cytoplasm] + PAS_chr2-1_0753_translocate_3 [cytoplasm] -> PAS_chr2-1_0753 [endoplasmic reticulum] + PAS_chr2-1_0753_sp [endoplasmic reticulum]. PAS_chr2-1_0753 Signal peptidase, no gene assigned.
- PAS_chr2-1_0753_sp [endoplasmic reticulum] -> PAS_chr2-1_0753_sp [cytoplasm]. PAS_chr2-1_0753_export sp to cytosol, no gene assigned.
- 8 Ubiquitin_for_Transfer [cytoplasm] + PAS_chr2-1_0753_DSB_M9_misf_G5 [endoplasmic reticulum] -> 8 Ubiquitin [cytoplasm] + PAS_chr2-1_0753_DSB_M9_misf_G6 [cytoplasm]. PAS chr2-1 0753 DSB M9 ERADM sec Sbh1p Sss1p Ssh1p Cdc48p Ubx2p Ufd1p Npl4p complex, no gene assigned.
- PAS_chr2-1_0753_DSB_M9_misf_G6 [cytoplasm] -> 4 N-Acetyl-D-glucosamine 1-phosphate [cytoplasm] + 14 D-Mannose [endoplasmic reticulum] + PAS_chr2-1_0753_misfolding [cytoplasm]. PAS chr2-1 0753 DSB M9 ERAD sec Dsk2p Rad23p Png1p Uba1p complex, no gene assigned.
- PAS_chr2-1_0753_DSB_M8_COP_coated [endoplasmic reticulum] -> PAS_chr2-1_0753_DSB_M8_COP_coated [cytoplasm]. PAS_chr2-1_0753_DSB_M8_COPII_common_ERGLA_Sec12p_Sar1p_Sec23p_Sec24p_Erv29p COPII formation, no gene assigned.
- H2O [cytoplasm] + GTP [cytoplasm] + PAS_chr2-1_0753_DSB_M8_COP_coated [cytoplasm] -> H+ [cytoplasm] + Phosphate [cytoplasm] + GDP [cytoplasm] + PAS_chr2-1_0753_DSB_M8 [Golgi]. PAS_chr2-1_0753_DSB_M8_COPII_common_ERGLA_Ypt1p_Uso1p_bug1p_Bet3p_Bet5p_Trs20p_Trs23p_Trs31p_Trs33p COPII fusion, no gene assigned.

Subsystem: Transport